Glycine, serine and threonine metabolism in Chlamydia psittaci MN
Subsystem of Path2Models BMID000000142261, a genome-scale metabolic model of Chlamydia psittaci MN. It holds 8 reactions and 6 genes.
The model assigns no subsystems; reactions are grouped by the KEGG pathway of their KEGG reaction, so a group may be only a fragment of its pathway. Arrows are two-way because the pipeline did not curate directions.

- 3-phospho-D-glycerate <-> 2-phospho-D-glycerate in the intracellular. 2-Phospho-D-glycerate 2,3-phosphomutase (EC 5.4.2.1, 5.4.2.4), encoded by B599_0968.
- ATP + L-aspartate(1-) <-> 4-phosphonato-L-aspartic acid(2-) + ADP in the intracellular. ATP:L-aspartate 4-phosphotransferase (EC 2.7.2.4), encoded by B599_0763.
- H(+) + 4-phosphonato-L-aspartic acid(2-) + NADPH <-> L-aspartate 4-semialdehyde + NADP(+) + phosphate in the intracellular. L-Aspartate-4-semialdehyde:NADP+ oxidoreductase (phosphorylating) (EC 1.2.1.11), encoded by B599_0764.
- H(+) + NADH(2-) + lipoylprotein <-> dihydrolipoylprotein + NAD(+) in the intracellular. dihydrolipoylprotein:NAD+ oxidoreductase (EC 1.8.1.4), encoded by B599_0999.
- NH4(+) + dihydrolipoylprotein + (6R)-5,10-methylenetetrahydrofolate <-> (6S)-5,6,7,8-tetrahydrofolate + S(8)-aminomethyldihydrolipoylprotein in the intracellular. S-aminomethyldihydrolipoylprotein:(6S)-tetrahydrofolate aminomethyltransferase (ammonia-forming) (EC 2.1.2.10), encoded by B599_0252.
- (6R)-5,10-methylenetetrahydrofolate + H2O + glycine <-> L-serine + (6S)-5,6,7,8-tetrahydrofolate in the intracellular. 5,10-Methylenetetrahydrofolate:glycine hydroxymethyltransferase (EC 2.1.2.1), encoded by B599_0252.
- H(+) + CMP + 3-sn-phosphatidyl-L-serine <-> a CDP-diacylglycerol + L-serine in the intracellular. CDP-diacylglycerol:L-serine 3-phosphatidyltransferase (EC 2.7.8.8), encoded by B599_0833.
- L-serine + glyoxylate <-> glycine + 3-hydroxypyruvate in the intracellular. L-Serine:glyoxylate aminotransferase (EC 2.6.1.45), encoded by B599_0252.

Genes: B599_0968, B599_0763, B599_0252, B599_0764, B599_0999, B599_0833